One subsystem of Path2Models BMID000000142690, a genome-scale metabolic model of Bacillus amyloliquefaciens subsp. plantarum AS43.3: 5 reactions and 8 genes.
The model assigns no subsystems; reactions are grouped by the KEGG pathway of their KEGG reaction, so a group may be only a fragment of its pathway. Arrows are two-way because the pipeline did not curate directions.

reaction | equation | compartment | EC | gene rule | PMID
(S)-3-Hydroxybutanoyl-CoA hydro-lyase | H2O + crotonoyl-CoA(4-) ⇌ (S)-3-hydroxybutanoyl-CoA(4-) | intracellular | 4.2.1.-, 4.2.1.116, 4.2.1.17, 4.2.1.55 | B938_13230 | -
(S)-3-Hydroxybutanoyl-CoA:NADP+ oxidoreductase | H(+) + acetoacetyl-CoA(4-) + NADPH ⇌ (S)-3-hydroxybutanoyl-CoA(4-) + NADP(+) | intracellular | 1.1.1.157, 1.1.1.35 | B938_11595 or B938_15330 | -
Acetyl-CoA:acetyl-CoA C-acetyltransferase | CoA + acetoacetyl-CoA(4-) ⇌ 2 acetyl-CoA(4-) | intracellular | 2.3.1.16, 2.3.1.9 | B938_05080 or B938_11600 | -
4-Carboxymuconolactone carboxy-lyase | H(+) + 2-(carboxylatomethyl)-5-oxo-2,5-dihydro-2-furoate(2-) ⇌ CO(2) + 5-oxo-4,5-dihydro-2-furylacetate | intracellular | 4.1.1.44 | B938_15750 or B938_19385 | -
R03966 | (3E)-2-oxohex-3-enedioate ⇌ (3E)-2-oxohex-3-enedioate | intracellular | 5.3.2.-, 5.3.2.6 | B938_17795 | -

Genes: B938_13230, B938_05080, B938_11600, B938_15750, B938_19385, B938_11595, B938_15330, B938_17795

Subsystem: Benzoate degradation